1207055.0 (lanl/friendlyNets): genome-scale metabolic model of Sphingobium sp. C100
File 1207055.0.xml in the GitHub repository lanl/friendlyNets.

The model has 1212 reactions, 1149 metabolites and 936 genes. Metabolites by compartment: cytosol 1068, extracellular space 81.
The model file names no subsystems; reactions are grouped by the subsystem or pathway that their identifiers have in BiGG, VMH, KEGG or MetaCyc, so a group may be only a fragment of its pathway.

Subsystems (reactions, genes):
- Reactions with no subsystem: 259, 257
- Transport: 96, 118
- Exchange and demand reactions: 84, 0
- Purine metabolism: 56, 37
- Pyrimidine metabolism: 39, 27
- Fatty acid biosynthesis: 32, 23
- Arginine and proline metabolism: 27, 41
- Porphyrin and chlorophyll metabolism: 27, 24
- Valine, leucine and isoleucine degradation: 24, 40
- Glycine, serine and threonine metabolism: 22, 33
- Phenylalanine, tyrosine and tryptophan biosynthesis: 21, 18
- Cysteine and methionine metabolism: 19, 19
- Alanine, aspartate and glutamate metabolism: 18, 28
- Lipopolysaccharide biosynthesis: 18, 6
- Glycolysis / Gluconeogenesis: 17, 39
- Ubiquinone and other terpenoid-quinone biosynthesis: 15, 14
- Folate biosynthesis: 14, 13
- Nicotinate and nicotinamide metabolism: 14, 17
- Pentose phosphate pathway: 14, 16
- Pantothenate and CoA biosynthesis: 13, 10
- Pentose and glucuronate interconversions: 13, 11
- Histidine metabolism: 13, 28
- Amino sugar and nucleotide sugar metabolism: 13, 11
- Fatty acid elongation: 13, 30
- Valine, leucine and isoleucine biosynthesis: 13, 10
- Glyoxylate and dicarboxylate metabolism: 13, 15
- Fatty Acid Degradation: 12, 48
- Lysine biosynthesis: 12, 11
- Terpenoid backbone biosynthesis: 12, 6
- Benzoate degradation: 11, 15
- Citrate cycle (TCA cycle): 11, 10
- Phenylalanine metabolism: 11, 24
- Riboflavin metabolism: 9, 7
- Pyruvate metabolism: 9, 10
- Galactose metabolism: 9, 12
- biotin biosynthesis I: 9, 11
- Starch and sucrose metabolism: 8, 14
- Thiamine metabolism: 8, 6
- One carbon pool by folate: 8, 7
- Glutathione metabolism: 7, 12
- Peptidoglycan biosynthesis: 7, 6
- Streptomycin biosynthesis: 7, 11
- superpathway of chorismate metabolism: 7, 3
- Fructose and mannose metabolism: 6, 7
- Vitamin B6 metabolism: 6, 7
- Biotin metabolism: 6, 4
- molybdenum cofactor biosynthesis: 6, 5
- Methane metabolism: 5, 5
- Glycerophospholipid metabolism: 5, 3
- Carotenoid biosynthesis: 4, 2
- beta-Alanine metabolism: 4, 17
- Nitrogen metabolism: 4, 6
- Tyrosine metabolism: 3, 6
- Carbon fixation in photosynthetic organisms: 3, 3
- D-Alanine metabolism: 3, 5
- Propanoate metabolism: 3, 10
- D-Glutamine and D-glutamate metabolism: 3, 3
- Naphthalene degradation: 3, 1
- Synthesis and degradation of ketone bodies: 3, 4
- Glycerolipid metabolism: 3, 21
- 6-hydroxymethyl-dihydropterin diphosphate biosynthesis II (Methanocaldococcus): 3, 0
- ubiquinol-8 biosynthesis (eukaryotic): 3, 0
- glycine biosynthesis II: 3, 0
- glycerol-3-phosphate to cytochrome bo oxidase electron transfer: 2, 1
- Taurine and hypotaurine metabolism: 2, 8
- Inositol phosphate metabolism: 2, 3
- Aminobenzoate degradation: 2, 3
- adenosylcobalamin biosynthesis II (aerobic): 2, 3
- Butanoate metabolism: 2, 10
- aerobic respiration I (cytochrome c): 2, 10
- Sulfur metabolism: 2, 3
- long-chain fatty acid activation: 2, 8
- bis(guanylyl molybdenum cofactor) biosynthesis: 2, 1
- Lipid A-core biosynthesis (E. coli K-12): 2, 0
- superpathway of (Kdo)2-lipid A biosynthesis: 1, 1
- (aminomethyl)phosphonate degradation: 1, 1
- Polycyclic aromatic hydrocarbon degradation: 1, 1
- 2-deoxy-D-glucose 6-phosphate degradation: 1, 1
- Cyanoamino acid metabolism: 1, 3
- Phosphonate and phosphinate metabolism: 1, 1
- L-lysine biosynthesis I: 1, 1
- 1,3-propanediol biosynthesis (engineered): 1, 2
- superoxide radicals degradation: 1, 2
- Dioxin degradation: 1, 1
- rubber biosynthesis: 1, 1
- formaldehyde oxidation II (glutathione-dependent): 1, 1
- heterolactic fermentation: 1, 1
- ATP biosynthesis: 1, 15
- Geraniol degradation: 1, 1
- superpathway of methylglyoxal degradation: 1, 1
- acetoin degradation: 1, 2
- Phenylpropanoid biosynthesis: 1, 1
- L-valine degradation I: 1, 1
- Carbon fixation pathways in prokaryotes: 1, 3
- Caprolactam degradation: 1, 3
- trehalose biosynthesis I: 1, 1
- Flavonoid biosynthesis: 1, 1
- superpathway of histidine, purine, and pyrimidine biosynthesis: 1, 1
- 9-decynoate biosynthesis: 1, 3
- muropeptide degradation: 1, 1
- pentose phosphate pathway (oxidative branch) I: 1, 2
- Sphingolipid metabolism: 1, 1
- superpathway of fucose and rhamnose degradation: 1, 1
- thiamine diphosphate biosynthesis I (E. coli): 1, 1
- thiazole biosynthesis II (aerobic bacteria): 1, 1
- cytidylyl molybdenum cofactor biosynthesis: 1, 1
- prenylated FMNH2 biosynthesis: 1, 1
- biotin biosynthesis II: 1, 1
- guanylyl molybdenum cofactor biosynthesis: 1, 1
- pyruvate fermentation to acetate and lactate I: 1, 5
- ethylmalonyl-CoA pathway: 1, 1
- methylerythritol phosphate pathway I: 1, 1
- lipoate biosynthesis and incorporation III (Bacillus): 1, 1
- glycogen degradation I: 1, 1
- Lysine degradation: 1, 0
- Tryptophan metabolism: 1, 0
- L-lysine degradation VII: 1, 0
- pyridoxal 5'-phosphate biosynthesis II: 1, 0
- L-histidine degradation V: 1, 0
- superpathway of pentose and pentitol degradation: 1, 0
- mixed acid fermentation: 1, 0

Biomass reaction biomass: 0.0311453 Phosphatidylglycerol dioctadecanoyl + 0.0250106 core oligosaccharide lipid A + 0.00280616 Ca2+ + 0.0311453 Stearoylcardiolipin (B. subtilis) + 0.00280616 Calomide + 0.00280616 Tetrahydrofolate + 0.00280616 Ubiquinone-8 + 0.00280616 Heme + 0.00280616 Fe2+ + 0.0250106 Peptidoglycan polymer (n subunits) + 0.00280616 Menaquinone 8 + 0.00280616 Riboflavin + 0.00280616 NAD + 0.00280616 Siroheme + 40.1102 ATP + 0.219088 L-Glutamate + 0.0908319 UTP + 0.00280616 FMN + 0.00280616 Spermidine + 0.00280616 CoA + 0.0311453 phosphatidylethanolamine dioctadecanoyl + 0.00280616 Sulfate + 0.427934 L-Alanine + DNA replication + 0.00280616 Mn2+ + 0.00280616 Zn2+ + 0.211073 L-Threonine + 0.00280616 10-Formyltetrahydrofolate + 0.00280616 Pyridoxal phosphate + 0.00280616 BIOT + 0.00280616 ACP + 0.246697 L-Arginine + 0.00280616 S-Adenosyl-L-methionine + 0.0157642 TTP + Protein biosynthesis + 0.135407 GTP + 0.375389 L-Leucine + 0.00280616 GSH + 0.00280616 Co2+ + 0.00280616 Cu2+ + 0.200831 L-Aspartate + 0.184355 L-Proline + 0.0841036 CTP + 0.00280616 2-Demethylmenaquinone 8 + 0.241799 L-Isoleucine + 0.219088 L-Glutamine + 0.00280616 NADP + 0.00280616 5-Methyltetrahydrofolate + 0.50987 Glycine + 0.154519 L-Phenylalanine + RNA transcription + 0.00280616 Putrescine + 0.0162769 dCTP + 0.200831 L-Asparagine + 0.127801 L-Methionine + 0.00280616 UDP-N-acetylglucosamine + 0.0157642 dATP + 0.00280616 Cl- + 0.352233 L-Valine + 0.0250106 Bactoprenyl diphosphate + 0.120677 L-Tyrosine + 0.0472019 L-Tryptophan + 0.0162769 dGTP + 0.00280616 fe3 + 0.0761465 L-Cysteine + 0.00280616 TPP + 0.0792636 L-Histidine + 35.5403 H2O + 0.00280616 FAD + 0.179456 L-Serine + 0.00280616 K+ + 0.285438 L-Lysine + 0.00280616 Mg => Biomass + 0.00280616 apo-ACP + 40 ADP + 40 H+ + 0.4846 PPi + 39.9972 Phosphate + 0.00280616 Dimethylbenzimidazole + 0.0250106 Peptidoglycan polymer (n-1 subunits) + 0.00280616 Cobinamide